1095685.4 (emmamglass/PATHGENN): genome-scale metabolic model of Neisseria meningitidis M7124
File 1095685.4.sbml in the GitHub repository emmamglass/PATHGENN.

The model has 990 reactions, 1115 metabolites and 673 genes. Metabolites by compartment: cytosol 1068, extracellular 47.
The model file names no subsystems; reactions are grouped by the subsystem or pathway that their identifiers have in BiGG, VMH, KEGG or MetaCyc, so a group may be only a fragment of its pathway.

Subsystems (reactions, genes):
- Reactions with no subsystem: 81, 85
- Purine metabolism: 68, 61
- Exchange and demand reactions: 48, 0
- Pyrimidine metabolism: 44, 43
- Transport: 41, 0
- Fatty acid biosynthesis: 40, 13
- Arginine and proline metabolism: 24, 27
- Cysteine and methionine metabolism: 23, 39
- Glycolysis / Gluconeogenesis: 23, 33
- Lipopolysaccharide biosynthesis: 20, 22
- Glycine, serine and threonine metabolism: 20, 27
- Metabolism of xenobiotics by cytochrome P450: 20, 6
- Phenylalanine, tyrosine and tryptophan biosynthesis: 19, 23
- Glycerophospholipid metabolism: 19, 14
- Ubiquinone and other terpenoid-quinone biosynthesis: 18, 17
- Alanine, aspartate and glutamate metabolism: 18, 22
- Porphyrin and chlorophyll metabolism: 17, 20
- Amino sugar and nucleotide sugar metabolism: 17, 17
- Valine, leucine and isoleucine biosynthesis: 17, 12
- Folate biosynthesis: 16, 16
- Pentose phosphate pathway: 16, 16
- One carbon pool by folate: 15, 12
- Nicotinate and nicotinamide metabolism: 14, 21
- Tyrosine metabolism: 13, 8
- Valine, leucine and isoleucine degradation: 12, 6
- Pantothenate and CoA biosynthesis: 12, 13
- Pyruvate metabolism: 11, 14
- Citrate cycle (TCA cycle): 11, 17
- Tryptophan metabolism: 10, 8
- Histidine metabolism: 10, 13
- Terpenoid backbone biosynthesis: 10, 9
- Glutathione metabolism: 10, 10
- Riboflavin metabolism: 9, 8
- Vitamin B6 metabolism: 9, 7
- Lysine biosynthesis: 9, 14
- Glyoxylate and dicarboxylate metabolism: 8, 19
- Nitrogen metabolism: 8, 13
- Thiamine metabolism: 8, 10
- Fatty acid elongation: 7, 1
- Methane metabolism: 7, 9
- Biotin metabolism: 7, 9
- Fluorobenzoate degradation: 7, 3
- Drug metabolism - cytochrome P450: 7, 7
- Fructose and mannose metabolism: 6, 6
- Phenylalanine metabolism: 6, 10
- Fatty Acid Degradation: 6, 7
- Propanoate metabolism: 6, 8
- Streptomycin biosynthesis: 6, 10
- Peptidoglycan biosynthesis: 6, 10
- Glucosinolate biosynthesis: 6, 1
- Sulfur metabolism: 5, 5
- Selenocompound metabolism: 5, 18
- Drug metabolism - other enzymes: 5, 3
- Chlorocyclohexane and chlorobenzene degradation: 5, 2
- Xylene degradation: 5, 2
- beta-Alanine metabolism: 4, 4
- Aminobenzoate degradation: 4, 5
- Toluene degradation: 4, 3
- Benzoate degradation: 4, 3
- Carotenoid biosynthesis: 3, 2
- Taurine and hypotaurine metabolism: 3, 5
- D-Glutamine and D-glutamate metabolism: 3, 5
- fatty acid beta-oxidation II (peroxisome): 3, 2
- Retinol metabolism: 3, 5
- Biosynthesis of ansamycins: 3, 3
- Phenylpropanoid biosynthesis: 3, 2
- Nitrotoluene degradation: 3, 1
- Starch and sucrose metabolism: 3, 3
- Cyanoamino acid metabolism: 3, 2
- D-Alanine metabolism: 2, 3
- Styrene degradation: 2, 3
- Inositol phosphate metabolism: 2, 2
- molybdenum cofactor biosynthesis: 2, 4
- Chloroalkane and chloroalkene degradation: 2, 6
- Glycerolipid metabolism: 2, 4
- Naphthalene degradation: 2, 4
- Aminoacyl-tRNA biosynthesis: 2, 3
- Butanoate metabolism: 2, 1
- Pentose and glucuronate interconversions: 2, 3
- Carbon fixation in photosynthetic organisms: 2, 2
- Ether lipid metabolism: 2, 2
- Arachidonic acid metabolism: 2, 1
- pyoverdine I biosynthesis: 2, 0
- Lipoic acid metabolism: 1, 1
- superpathway of seleno-compound metabolism: 1, 2
- Sphingolipid metabolism: 1, 1
- unsaturated, even numbered fatty acid beta-oxidation: 1, 1
- pyruvate fermentation to acetate and lactate I: 1, 5
- Galactose metabolism: 1, 4
- C5-Branched dibasic acid metabolism: 1, 2
- Glycosphingolipid biosynthesis - ganglio series: 1, 2
- Biosynthesis of unsaturated fatty acids: 1, 1
- glycerol degradation V: 1, 1
- superpathway of cytosolic glycolysis (plants), pyruvate dehydrogenase and TCA cycle: 1, 5
- Lysine degradation: 1, 1
- Kdo transfer to lipid IVA III (Chlamydia): 1, 2
- Limonene and pinene degradation: 1, 1
- Caprolactam degradation: 1, 1
- enterobacterial common antigen biosynthesis: 1, 1
- Biosynthesis of type II polyketide backbone: 1, 1
- Butirosin and neomycin biosynthesis: 1, 2
- superpathway of (Kdo)2-lipid A biosynthesis: 1, 1
- cyanate degradation: 1, 1
- glycolate degradation II: 1, 0
- assimilatory sulfate reduction II: 1, 0
- L-lysine biosynthesis I: 1, 0
- iron reduction and absorption: 1, 0
- L-methionine biosynthesis IV (archaea): 1, 0
- 1,3-propanediol biosynthesis (engineered): 1, 0

Biomass reaction Biomass Reaction: 0.4 Protein biosynthesis + 0.15 RNA transcription + 0.05 DNA replication + 0.05 Lipid + 0.2 Cofactor Pool + 20 H2O + 20 ATP => Biomass + 20 ADP + 20 Phosphate